Pyrimidine metabolism in an organism or community that the file does not name
Subsystem of TBE6-bin-05_model_KBase_model (celawson87/reverseEcology), a genome-scale metabolic model of an organism or community that the file does not name. It holds 30 reactions and 31 genes.
The model file names no subsystems; reactions are grouped by the subsystem or pathway that their identifiers have in BiGG, VMH, KEGG or MetaCyc, so a group may be only a fragment of its pathway.

1. ATP dCDP phosphotransferase (rxn01673_c0), EC 2.7.4.6
   ATP + dCDP <-> ADP + dCTP  (cytosol_0)
   Genes: TBE6-bin-05.genome.CDS.2555

2. dCTP aminohydrolase (rxn01672_c0), EC 3.5.4.13
   H2O + H+ + dCTP -> NH3 + dUTP  (cytosol_0)
   Genes: TBE6-bin-05.genome.CDS.2096

3. ATP dUDP phosphotransferase (rxn01678_c0), EC 2.7.4.6
   ATP + dUDP <-> ADP + dUTP  (cytosol_0)
   Genes: TBE6-bin-05.genome.CDS.2555

4. dUTP nucleotidohydrolase (rxn01519_c0), EC 3.6.1.19, 3.6.1.23
   H2O + dUTP -> PPi + 2 H+ + dUMP  (cytosol_0)
   Genes: ((TBE6-bin-05.genome.CDS.2949)) or ((TBE6-bin-05.genome.CDS.2799))

5. ATP:deoxyuridine 5'-phosphotransferase (rxn01518_c0), EC 2.7.1.21
   ATP + Deoxyuridine <-> ADP + H+ + dUMP  (cytosol_0)
   Genes: TBE6-bin-05.genome.CDS.2344

6. dCTP aminohydrolase (dUMP-forming) (rxn05059_c0), EC 3.5.4.30
   2 H2O + dCTP <-> PPi + NH3 + H+ + dUMP  (cytosol_0)
   Genes: TBE6-bin-05.genome.CDS.2186

7. ATP dUMP phosphotransferase (rxn01517_c0), EC 2.7.4.4, 2.7.4.9
   ATP + H+ + dUMP <-> ADP + dUDP  (cytosol_0)
   Genes: TBE6-bin-05.genome.CDS.2814

8. Cytosine aminohydrolase (rxn00717_c0), EC 3.5.4.1
   H2O + H+ + Cytosine -> NH3 + Uracil  (cytosol_0)
   Genes: TBE6-bin-05.genome.CDS.2412

9. uracil hydro lyase adding D ribose 5 phosphatepseudouridine 5 phosphate forming (rxn00776_c0), EC 3.2.-.-, 4.2.1.70
   Uracil + ribose-5-phosphate -> H2O + Pseudouridine 5'-phosphate  (cytosol_0)
   Genes: ((TBE6-bin-05.genome.CDS.2605) and (TBE6-bin-05.genome.CDS.2515)) or ((TBE6-bin-05.genome.CDS.2767) and (TBE6-bin-05.genome.CDS.708))

10. UMP diphosphate phospho alpha D ribosyltransferase (rxn00711_c0), EC 2.4.2.9
   Uracil + PRPP -> PPi + H+ + UMP  (cytosol_0)
   Genes: (TBE6-bin-05.genome.CDS.1687 or TBE6-bin-05.genome.CDS.2822) and (TBE6-bin-05.genome.CDS.2822)

11. ATP UMP phosphotransferase (rxn00119_c0), EC 2.7.4.14, 2.7.4.22, 2.7.4.4
   ATP + H+ + UMP <-> ADP + UDP  (cytosol_0)
   Genes: ((TBE6-bin-05.genome.CDS.2596)) or ((TBE6-bin-05.genome.CDS.2814))

12. deoxyuridine:orthophosphate 2-deoxy-D-ribosyltransferase (rxn01799_c0), EC 2.4.2.1, 2.4.2.23, 2.4.2.3
   Phosphate + Deoxyuridine <-> Uracil + deoxyribose-1-phosphate  (cytosol_0)
   Genes: TBE6-bin-05.genome.CDS.2179

13. thymidine phosphate deoxy alpha D ribosyltransferase (rxn01146_c0), EC 2.4.2.2, 2.4.2.4
   Phosphate + Thymidine <-> Thymine + deoxyribose-1-phosphate  (cytosol_0)
   Genes: TBE6-bin-05.genome.CDS.2185

14. Orotidine 5 phosphate diphosphate phospho alpha D ribosyl transferase (rxn01362_c0), EC 2.4.2.10
   PRPP + Orotate -> PPi + H+ + Orotidylic acid  (cytosol_0)
   Genes: ((TBE6-bin-05.genome.CDS.1650)) or ((TBE6-bin-05.genome.CDS.1717))

15. orotidine 5 phosphate carboxy lyase UMP forming (rxn00710_c0), EC 4.1.1.23
   H+ + Orotidylic acid -> CO2 + UMP  (cytosol_0)
   Genes: TBE6-bin-05.genome.CDS.2815

16. (S)-Dihydroorotate amidohydrolase (rxn01465_c0), EC 3.5.2.3
   H2O + S-Dihydroorotate <-> H+ + N-Carbamoyl-L-aspartate  (cytosol_0)
   Genes: TBE6-bin-05.genome.CDS.2820

17. 5-Methylcytosine aminohydrolase (rxn01025_c0), EC 3.5.4.1
   H2O + H+ + 5-Methylcytosine -> NH3 + Thymine  (cytosol_0)
   Genes: TBE6-bin-05.genome.CDS.2412

18. hydrogen carbonate L glutamine amido ligase ADP forming carbamate phosphorylating (rxn00414_c0), EC 6.3.5.5
   H2O + 2 ATP + L-Glutamine + H2CO3 -> 2 ADP + Phosphate + L-Glutamate + 2 H+ + Carbamoylphosphate  (cytosol_0)
   Genes: (TBE6-bin-05.genome.CDS.2819) and (TBE6-bin-05.genome.CDS.2818)

19. Carbamoyl-phosphate:L-aspartate carbamoyltransferase (rxn01018_c0), EC 2.1.3.2
   L-Aspartate + Carbamoylphosphate -> Phosphate + H+ + N-Carbamoyl-L-aspartate  (cytosol_0)
   Genes: TBE6-bin-05.genome.CDS.2821

20. ATP:thymidine 5'-phosphotransferase (rxn01143_c0), EC 2.7.1.21
   ATP + Thymidine <-> ADP + H+ + dTMP  (cytosol_0)
   Genes: TBE6-bin-05.genome.CDS.2344

21. ATP:dTMP phosphotransferase (rxn01513_c0), EC 2.7.4.12, 2.7.4.13, 2.7.4.9
   ATP + H+ + dTMP <-> ADP + dTDP  (cytosol_0)
   Genes: TBE6-bin-05.genome.CDS.1654

22. ATP dTDP phosphotransferase (rxn01512_c0), EC 2.7.4.6
   ATP + dTDP <-> ADP + TTP  (cytosol_0)
   Genes: TBE6-bin-05.genome.CDS.2555

23. Deoxycytidine aminohydrolase (rxn01800_c0), EC 3.5.4.14, 3.5.4.5
   H2O + H+ + Deoxycytidine -> NH3 + Deoxyuridine  (cytosol_0)
   Genes: ((TBE6-bin-05.genome.CDS.2186)) or ((TBE6-bin-05.genome.CDS.1843))

24. Cytidine aminohydrolase (rxn01368_c0), EC 3.5.4.5
   H2O + H+ + Cytidine -> NH3 + Uridine  (cytosol_0)
   Genes: ((TBE6-bin-05.genome.CDS.2186)) or ((TBE6-bin-05.genome.CDS.1843))

25. ATP CDP phosphotransferase (rxn00409_c0), EC 2.7.4.6
   ATP + CDP <-> ADP + CTP  (cytosol_0)
   Genes: TBE6-bin-05.genome.CDS.2555

26. UTP:ammonia ligase(ADP-forming) (rxn00410_c0), EC 6.3.4.2
   ATP + NH3 + UTP <-> ADP + Phosphate + CTP + 2 H+  (cytosol_0)
   Genes: ((TBE6-bin-05.genome.CDS.2761)) or ((TBE6-bin-05.genome.CDS.3136))

27. CTP aminohydrolase (rxn00407_c0), EC 3.5.4.13
   H2O + CTP + H+ -> NH3 + UTP  (cytosol_0)
   Genes: TBE6-bin-05.genome.CDS.2096

28. UTP L glutamine amido ligase ADP forming (rxn00412_c0), EC 6.3.4.2
   H2O + ATP + L-Glutamine + UTP -> ADP + Phosphate + L-Glutamate + CTP + 2 H+  (cytosol_0)
   Genes: ((TBE6-bin-05.genome.CDS.2761)) or ((TBE6-bin-05.genome.CDS.3136))

29. ATP UDP phosphotransferase (rxn00117_c0), EC 2.7.4.6
   ATP + UDP <-> ADP + UTP  (cytosol_0)
   Genes: TBE6-bin-05.genome.CDS.2555

30. NADPH oxidized thioredoxin oxidoreductase (rxn05289_c0), EC 1.6.4.5, 1.8.1.9
   NADPH + H+ + trdox <-> NADP + trdrd  (cytosol_0)
   Genes: TBE6-bin-05.genome.CDS.2114 or TBE6-bin-05.genome.CDS.1980 or TBE6-bin-05.genome.CDS.1626

Genes: TBE6-bin-05.genome.CDS.2555, TBE6-bin-05.genome.CDS.2815, TBE6-bin-05.genome.CDS.2412, TBE6-bin-05.genome.CDS.1650, TBE6-bin-05.genome.CDS.1717, TBE6-bin-05.genome.CDS.2820, TBE6-bin-05.genome.CDS.2185, TBE6-bin-05.genome.CDS.2344, TBE6-bin-05.genome.CDS.2605, TBE6-bin-05.genome.CDS.2515, TBE6-bin-05.genome.CDS.2767, TBE6-bin-05.genome.CDS.708, TBE6-bin-05.genome.CDS.1687, TBE6-bin-05.genome.CDS.2822, TBE6-bin-05.genome.CDS.2761, TBE6-bin-05.genome.CDS.3136, TBE6-bin-05.genome.CDS.2821, TBE6-bin-05.genome.CDS.2096, TBE6-bin-05.genome.CDS.2819, TBE6-bin-05.genome.CDS.2818, TBE6-bin-05.genome.CDS.2186, TBE6-bin-05.genome.CDS.2814, TBE6-bin-05.genome.CDS.1843, TBE6-bin-05.genome.CDS.2596, TBE6-bin-05.genome.CDS.2179, TBE6-bin-05.genome.CDS.2949, TBE6-bin-05.genome.CDS.2799, TBE6-bin-05.genome.CDS.1654, TBE6-bin-05.genome.CDS.2114, TBE6-bin-05.genome.CDS.1980, TBE6-bin-05.genome.CDS.1626